De Novo Triacylglycerol Biosynthesis TG(20:3(8Z,11Z,14Z)/20:4(5Z,8Z,11Z,14Z)/20:5(5Z,8Z,11Z,14Z,17Z)) (SMP0086390, PW087409)

Organism: Caenorhabditis elegans
Category: Metabolite Pathway / Metabolic

Reactions
1. NADH + Dihydroxyacetone phosphate + Hydrogen Ion => NAD + Glycerol 3-phosphate; catalysed by Glycerol-3-phosphate dehydrogenase [NAD(+)], cytoplasmic (gpdh-2)
2. Dihomo-gamma-Linolenoyl-CoA + Glycerol 3-phosphate => Coenzyme A + LPA(20:3(8Z,11Z,14Z)/0:0); catalysed by Probable glycerol-3-phosphate acyltransferase, mitochondrial (acl-6)
3. Transport: LPA(20:3(8Z,11Z,14Z)/0:0) [Mitochondrial Outer Membrane] => LPA(20:3(8Z,11Z,14Z)/0:0) [Endoplasmic Reticulum Membrane]
4. Arachidonyl-CoA + LPA(20:3(8Z,11Z,14Z)/0:0) => Coenzyme A + PA(20:3(8Z,11Z,14Z)/20:4(5Z,8Z,11Z,14Z)); catalysed by Putative 1-acyl-sn-glycerol-3-phosphate acyltransferase acl-1 (acl-1)
5. PA(20:3(8Z,11Z,14Z)/20:4(5Z,8Z,11Z,14Z)) + Water => DG(20:3(8Z,11Z,14Z)/20:4(5Z,8Z,11Z,14Z)/0:0) + Phosphate; catalysed by LiPIN (Mammalian lipodystrophy associated) homolog (lpin-1)
6. Eicosapentaenoyl-CoA + DG(20:3(8Z,11Z,14Z)/20:4(5Z,8Z,11Z,14Z)/0:0) => Coenzyme A + TG(20:3(8Z,11Z,14Z)/20:4(5Z,8Z,11Z,14Z)/20:5(5Z,8Z,11Z,14Z,17Z)); catalysed by O-acyltransferase (mboa-2)

Linked pathways
Glycolysis via Dihydroxyacetone phosphate

Proteins
Probable glycerol-3-phosphate dehydrogenase 2 (gpdh-2, P34517); O-acyltransferase (mboa-2, Q9NCE1); LiPIN (Mammalian lipodystrophy associated) homolog (lpin-1, Q9XXT5); Putative 1-acyl-sn-glycerol-3-phosphate acyltransferase acl-1 (acl-1, Q93841); Probable glycerol-3-phosphate acyltransferase, mitochondrial (acl-6, Q22949)

Metabolites
Arachidonyl-CoA; Coenzyme A; DG(20:3(8Z,11Z,14Z)/20:4(5Z,8Z,11Z,14Z)/0:0); Dihomo-gamma-Linolenoyl-CoA; Dihydroxyacetone phosphate; Eicosapentaenoyl-CoA; Glycerol 3-phosphate; Hydrogen Ion; LPA(20:3(8Z,11Z,14Z)/0:0); NAD; NADH; PA(20:3(8Z,11Z,14Z)/20:4(5Z,8Z,11Z,14Z)); Phosphate; TG(20:3(8Z,11Z,14Z)/20:4(5Z,8Z,11Z,14Z)/20:5(5Z,8Z,11Z,14Z,17Z)); Water

Description
A triglyceride (TG, triacylglycerol, TAG, or triacylglyceride) is an ester derived from glycerol and three fatty acids. Triglycerides are the main constituents of body fat in humans and other animals, as well as vegetable fat (Wikipedia). De novo biosynthesis of triglycerides is also known as the phosphatidic acid pathway. All membrane-localized enzymes are coloured dark green in the image. First, dihydroxyacetone phosphate (or glycerone phosphate) from glycolysis is used by the cytoplasmic enzyme glycerol-3-phosphate dehydrogenase [NAD(+)] to synthesize sn-glycerol 3-phosphate. Second, the mitochondrial outer membrane enzyme glycerol-3-phosphate acyltransferase esterifies an acyl-group to the sn-1 position of sn-glycerol 3-phosphate to form 1-acyl-sn-glycerol 3-phosphate (lysophosphatidic acid or LPA). The next three steps are localized to the endoplasmic reticulum membrane. The enzyme 1-acyl-sn-glycerol-3-phosphate acyltransferase converts LPA into phosphatidic acid (1,2-diacyl-sn-glycerol 3-phosphate) by esterifying an acyl-group to the sn-2 position of the glycerol backbone. Next, phosphatidate phosphatase catalyzes the conversion of phosphatidic acid into diacylglycerol. Last, the enzyme diacylglycerol O-acyltransferase synthesizes triacylglycerol from diacylglycerol and a fatty acyl-CoA.

References
PMID 8944226, PMID 28978773, PMID 26121959, PMID 7906398, PMID 9851916, PMID 11171173